Biotin metabolism in an organism or community that the file does not name
Subsystem of Brucella_SEED_model (jotech/gapseq), a genome-scale metabolic model of an organism or community that the file does not name. It holds 4 reactions and 4 genes.
The model file names no subsystems; reactions are grouped by the subsystem or pathway that their identifiers have in BiGG, VMH, KEGG or MetaCyc, so a group may be only a fragment of its pathway.

reaction | equation | compartment | EC | gene rule | PMID
rxn08179_c0: Biotin sulfoxide reductase | NADPH + H+ + d-biotin d-sulfoxide ⇌ H2O + NADP + BIOT | cytosol_0 | - | fig|6666666.289771.peg.3735 | -
rxn02297_c0: 6 Carboxyhexanoyl CoA L alanine C carboxyhexanoyltransferase decarboxylating | L-Alanine + H+ + Pimeloyl-CoA → CoA + CO2 + 8-Amino-7-oxononanoate | cytosol_0 | 2.3.1.47 | fig|6666666.289771.peg.4943 | -
rxn02312_c0: S-Adenosyl-L-methionine:8-amino-7-oxononanoate aminotransferase | S-Adenosyl-L-methionine + 8-Amino-7-oxononanoate ⇌ 7-8-Diaminononanoate + S-Adenosyl-4-methylthio-2-oxobutanoate | cytosol_0 | 2.6.1.62 | fig|6666666.289771.peg.4945 | -
rxn02277_c0: 7,8-Diaminononanoate:carbon-dioxide cyclo-ligase | ATP + CO2 + 7-8-Diaminononanoate → ADP + Phosphate + 3 H+ + Dethiobiotin | cytosol_0 | 6.3.3.3 | fig|6666666.289771.peg.4944 | -

Genes: fig|6666666.289771.peg.4945, fig|6666666.289771.peg.4944, fig|6666666.289771.peg.3735, fig|6666666.289771.peg.4943